Tyrosine metabolism in an organism or community that the file does not name
Subsystem of SRR9220650.asm1 (Gibbons-Lab/2021_microbiome_course_data), a genome-scale metabolic model of an organism or community that the file does not name. It holds 5 reactions and 3 genes.
The model file names no subsystems; reactions are grouped by the subsystem or pathway that their identifiers have in BiGG, VMH, KEGG or MetaCyc, so a group may be only a fragment of its pathway.

1. Homogentisateoxygen 1 2 oxidoreductase  decyclizing, EC 1.13.11.5
   Homogentisate + O2 → 4 Maleylacetoacetate + H+  (cytosol)
   Rhea 15449, 15450; KEGG R02519; MetaNetX MNXR100628

2. Maleylacetoacetate isomerase, EC 5.2.1.2
   4 Maleylacetoacetate → 4 Fumarylacetoacetate  (cytosol)
   Genes: k141_28_49
   Rhea 14817, 14818; KEGG R03181; MetaNetX MNXR101325

3. Fumarylacetoacetase, EC 3.7.1.2
   4 Fumarylacetoacetate + H2O → Acetoacetate + Fumarate + H+  (cytosol)
   Rhea 10244, 10245; KEGG R01364; MetaNetX MNXR99706

4. 2-hydroxyhepta-2,4-diene-1,7-dioate isomerase
   2-Hydroxyhepta-2-4-dienedioate ⇌ 2-Oxohept-3-ene-1,7-dioate  (cytosol)
   Genes: k141_77_378
   MetaNetX MNXR143163

5. 2-oxo-hept-3-ene-1,7-dioate hydratase, EC 4.2.1.-
   2-Oxohept-3-ene-1,7-dioate + H2O → 2,4-Dihydroxyhept-2-enedioate  (cytosol)
   Genes: k141_105_142
   KEGG R04132; MetaNetX MNXR143260